Triacylglycerol Degradation TG(18:3(9Z,12Z,15Z)/18:2(9Z,12Z)/18:3(9Z,12Z,15Z)) (SMP0014201, PW015065)

Organism: Arabidopsis thaliana
Category: Metabolite Pathway / Metabolic

Summary
In higher plants, the primary seed storage reserve is triacylglycerol rather than carbohydrates. Thus, triacylglycerol degradation is an important pathway from which plants obtain energy for growth. First, triacylglycerol lipase, an enzyme localized to the oil body (storage vacuole) membrane, catalyzes the conversion of a triglyceride into a 1,2-diglyceride. Second, the predicted enzyme diglyceride lipase (coloured orange in the image) is theorized to catalyze the conversion of a 1,2-diglyceride iinto a 2-acylglycerol. Third, a 2-acylglycerol is spontaneously converted into a 1-monoglyceride. Fourth, acylhydrolase catalyzes the conversion of a 1-monoglyceride into glycerol. Fifth, glycerol kinase catalyzes the conversion of glycerol into glycerol 3-phosphate. Sixth, glycerol-3-phosphate dehydrogenase (coloured dark green in the image), localized to the mitochondrial inner membrane, catalyzes the conversion of glycerol 3-phosphate into glycerone phosphate.

Steps
1. Water + TG(18:3(9Z,12Z,15Z)/18:2(9Z,12Z)/18:3(9Z,12Z,15Z))[iso3] => DG(18:3(9Z,12Z,15Z)/18:2(9Z,12Z)/0:0) + Alpha-Linolenic acid + Hydrogen Ion; catalyst: triacylglycerol lipase (SDP1); EC 3.1.1.3
2. DG(18:3(9Z,12Z,15Z)/18:2(9Z,12Z)/0:0) + Water => Alpha-Linolenic acid + Hydrogen Ion + MG(0:0/18:2(9Z,12Z)/0:0); catalyst: diglyceride lipase (?); EC 3.1.1.34/3.1.1.79
3. MG(0:0/18:2(9Z,12Z)/0:0) => MG(18:2(9Z,12Z)/0:0/0:0); spontaneous
4. Water + MG(18:2(9Z,12Z)/0:0/0:0) => Glycerol + Linoleic acid + Hydrogen Ion; catalyst: acylhydrolase (DSEL); EC 3.1.1.23
5. Glycerol + Adenosine triphosphate <=> Adenosine diphosphate + Hydrogen Ion + Glycerol 3-phosphate; catalyst: glycerol kinase (NHO1); EC 2.7.1.30
6. Transport: Glycerol 3-phosphate [Cytosol] => Glycerol 3-phosphate [Mitochondrial Inner Membrane]; transporter: glycerol 3-phosphate transporter (?)
7. Glycerol 3-phosphate + an electron-transfer quinone => Glycerone phosphate + electron-transfer quinol; catalyst: glycerol-3-phosphate dehydrogenase (SDP6); EC 1.1.5.3

Linked pathways
diacylglycerol and triacylglycerol biosynthesis via TG(18:3(9Z,12Z,15Z)/18:2(9Z,12Z)/18:3(9Z,12Z,15Z))[iso3]

Proteins
glycerol kinase (NHO1, Q9M8L4); acylhydrolase (DSEL, O49523); glycerol 3-phosphate transporter (?, Z0Z000); glycerol-3-phosphate dehydrogenase (SDP6, Q9SS48); diglyceride lipase (?, Z0Z000); triacylglycerol lipase (SDP1, Q9LZA6)

Metabolites
Adenosine diphosphate; Adenosine triphosphate; Alpha-Linolenic acid; DG(18:3(9Z,12Z,15Z)/18:2(9Z,12Z)/0:0); Glycerol; Glycerol 3-phosphate; Glycerone phosphate; Hydrogen Ion; Linoleic acid; MG(0:0/18:2(9Z,12Z)/0:0); MG(18:2(9Z,12Z)/0:0/0:0); TG(18:3(9Z,12Z,15Z)/18:2(9Z,12Z)/18:3(9Z,12Z,15Z))[iso3]; Water; an electron-transfer quinone; electron-transfer quinol

References
PMID 22303259, PMID 21477884, PMID 14756771, PMID 12586344, PMID 11130712, PMID 27862469, PMID 11130713